A KEGG organism pathway
Organism: Candidatus Pelagisphaera phototrophica (Prokaryotes > Bacteria > Verrucomicrobiota > Pelagisphaera)
Projected from a reference pathway through KEGG orthologs, so not all of it need apply to this organism.

## Reaction sequence 1
1) Pyruvate => (S)-2-Acetolactate. (S)-2-Acetolactate + CO2 <=> 2 Pyruvate (R00226, EC 2.2.1.6). Catalysed by acetolactate synthase I/II/III large subunit: ilvB (GA004_08965); acetolactate synthase I/III small subunit: ilvN (GA004_16925).
2) (S)-2-Acetolactate <=> 3-Hydroxy-3-methyl-2-oxobutanoic acid (R05071, EC 1.1.1.86). Catalysed by ketol-acid reductoisomerase: ilvC (GA004_13410).
3) 3-Hydroxy-3-methyl-2-oxobutanoic acid => (R)-2,3-Dihydroxy-3-methylbutanoate. (R)-2,3-Dihydroxy-3-methylbutanoate + NADP+ <=> 3-Hydroxy-3-methyl-2-oxobutanoic acid + NADPH + H+ (R04440, EC 1.1.1.86). Catalysed by ketol-acid reductoisomerase: ilvC.
  Alternative to steps 2-3: (S)-2-Acetolactate => (R)-2,3-Dihydroxy-3-methylbutanoate. (R)-2,3-Dihydroxy-3-methylbutanoate + NADP+ <=> (S)-2-Acetolactate + NADPH + H+ (R04439, EC 1.1.1.86). Catalysed by ketol-acid reductoisomerase: ilvC.
4) (R)-2,3-Dihydroxy-3-methylbutanoate => 3-Methyl-2-oxobutanoic acid. (R)-2,3-Dihydroxy-3-methylbutanoate <=> 3-Methyl-2-oxobutanoic acid + H2O (R04441, EC 4.2.1.9). Catalysed by dihydroxy-acid dehydratase: ilvD (GA004_08570), GA004_11715.
5) 3-Methyl-2-oxobutanoic acid <=> L-Valine. L-Valine + 2-Oxoglutarate <=> 3-Methyl-2-oxobutanoic acid + L-Glutamate (R01214, EC 2.6.1.42). Catalysed by branched-chain amino acid aminotransferase: ilvE (GA004_06895), GA004_12945.
6) New starting compound: 2-Oxobutanoate => (S)-2-Aceto-2-hydroxybutanoate. Pyruvate + 2-Oxobutanoate <=> (S)-2-Aceto-2-hydroxybutanoate + CO2 (R08648, EC 2.2.1.6). Catalysed by acetolactate synthase I/II/III large subunit: ilvB; acetolactate synthase I/III small subunit: ilvN.
7) (S)-2-Aceto-2-hydroxybutanoate <=> (R)-3-Hydroxy-3-methyl-2-oxopentanoate (R05069, EC 1.1.1.86). Catalysed by ketol-acid reductoisomerase: ilvC.
8) (R)-3-Hydroxy-3-methyl-2-oxopentanoate => (R)-2,3-Dihydroxy-3-methylpentanoate. (R)-2,3-Dihydroxy-3-methylpentanoate + NADP+ <=> (R)-3-Hydroxy-3-methyl-2-oxopentanoate + NADPH + H+ (R05068, EC 1.1.1.86). Catalysed by ketol-acid reductoisomerase: ilvC.
9) (R)-2,3-Dihydroxy-3-methylpentanoate => (S)-3-Methyl-2-oxopentanoic acid. (R)-2,3-Dihydroxy-3-methylpentanoate <=> (S)-3-Methyl-2-oxopentanoic acid + H2O (R05070, EC 4.2.1.9). Catalysed by dihydroxy-acid dehydratase: ilvD, GA004_11715.
10) (S)-3-Methyl-2-oxopentanoic acid <=> L-Isoleucine. L-Isoleucine + 2-Oxoglutarate <=> (S)-3-Methyl-2-oxopentanoic acid + L-Glutamate (R02199, EC 2.6.1.42). Catalysed by branched-chain amino acid aminotransferase: ilvE, GA004_12945.

## Reaction sequence 2
1) Oxaloacetate + Acetyl-CoA => Citrate. Citrate + CoA <=> Acetyl-CoA + H2O + Oxaloacetate (R00351, EC 2.3.3.1). Catalysed by citrate synthase: GA004_16570.
2) Citrate => Isocitrate. Citrate <=> cis-Aconitate + H2O (R01325, EC 4.2.1.3). Catalysed by aconitate hydratase 2 / 2-methylisocitrate dehydratase: GA004_14665. Then: Isocitrate <=> cis-Aconitate + H2O (R01900, EC 4.2.1.3). Catalysed by aconitate hydratase 2 / 2-methylisocitrate dehydratase: GA004_14665. Alternatively: Citrate <=> Isocitrate (R01324, EC 4.2.1.3). Catalysed by aconitate hydratase 2 / 2-methylisocitrate dehydratase: GA004_14665.
3) Isocitrate => 2-Oxoglutarate. Isocitrate + NADP+ <=> Oxalosuccinate + NADPH + H+ (R01899, EC 1.1.1.42). Catalysed by isocitrate dehydrogenase: GA004_17350. Then: Oxalosuccinate <=> 2-Oxoglutarate + CO2 (R00268, EC 1.1.1.42). Catalysed by isocitrate dehydrogenase: GA004_17350. Alternatively: Isocitrate + NADP+ <=> 2-Oxoglutarate + CO2 + NADPH + H+ (R00267, EC 1.1.1.42). Catalysed by isocitrate dehydrogenase: GA004_17350.

## Reaction sequence 3
1) L-Glutamate => N-Acetyl-L-glutamate. Acetyl-CoA + L-Glutamate <=> CoA + N-Acetyl-L-glutamate (R00259, EC 2.3.1.1). Catalysed by glutamate N-acetyltransferase / amino-acid N-acetyltransferase: argJ (GA004_01855); amino-acid N-acetyltransferase: argA (GA004_14455).
2) N-Acetyl-L-glutamate => N-Acetyl-L-glutamate 5-phosphate. ATP + N-Acetyl-L-glutamate <=> ADP + N-Acetyl-L-glutamate 5-phosphate (R02649, EC 2.7.2.8). Catalysed by acetylglutamate kinase: argB (GA004_01850).
3) N-Acetyl-L-glutamate 5-phosphate => N-Acetyl-L-glutamate 5-semialdehyde. N-Acetyl-L-glutamate 5-semialdehyde + Orthophosphate + NADP+ <=> N-Acetyl-L-glutamate 5-phosphate + NADPH + H+ (R03443, EC 1.2.1.38). Catalysed by N-acetyl-gamma-glutamyl-phosphate reductase: argC (GA004_01860).
4) N-Acetyl-L-glutamate 5-semialdehyde => N-Acetylornithine. N-Acetylornithine + 2-Oxoglutarate <=> N-Acetyl-L-glutamate 5-semialdehyde + L-Glutamate (R02283, EC 2.6.1.11). Catalysed by acetylornithine/N-succinyldiaminopimelate aminotransferase: GA004_01845.
5) N-Acetylornithine => L-Ornithine. N-Acetylornithine + H2O <=> Acetate + L-Ornithine (R00669, EC 3.5.1.16). Catalysed by acetylornithine deacetylase: GA004_11515. Alternatively: N-Acetylornithine + L-Glutamate <=> L-Ornithine + N-Acetyl-L-glutamate (R02282, EC 2.3.1.35). Catalysed by glutamate N-acetyltransferase / amino-acid N-acetyltransferase: argJ.

## Reaction sequence 4
1) 3-Methyl-2-oxobutanoic acid + Acetyl-CoA => alpha-Isopropylmalate. alpha-Isopropylmalate + CoA <=> Acetyl-CoA + 3-Methyl-2-oxobutanoic acid + H2O (R01213, EC 2.3.3.13). Catalysed by 2-isopropylmalate synthase: leuA (GA004_11460), cimA (GA004_17245).
2) alpha-Isopropylmalate => (2R,3S)-3-Isopropylmalate. alpha-Isopropylmalate <=> 2-Isopropylmaleate + H2O (R03968, EC 4.2.1.33). Catalysed by 3-isopropylmalate/(R)-2-methylmalate dehydratase large subunit: leuC (GA004_15300); 3-isopropylmalate/(R)-2-methylmalate dehydratase small subunit: leuD (GA004_15295). Then: (2R,3S)-3-Isopropylmalate <=> 2-Isopropylmaleate + H2O (R04001, EC 4.2.1.33). Catalysed by 3-isopropylmalate/(R)-2-methylmalate dehydratase large subunit: leuC; 3-isopropylmalate/(R)-2-methylmalate dehydratase small subunit: leuD.
3) (2R,3S)-3-Isopropylmalate => 4-Methyl-2-oxopentanoate. (2R,3S)-3-Isopropylmalate + NAD+ <=> (2S)-2-Isopropyl-3-oxosuccinate + NADH + H+ (R04426, EC 1.1.1.85). Catalysed by 3-isopropylmalate dehydrogenase: leuB (GA004_14875). Then: 4-Methyl-2-oxopentanoate + CO2 <=> (2S)-2-Isopropyl-3-oxosuccinate (R01652). Non-enzymatic.

## Reaction sequence 5 (genes listed for only part of it)
1) Pyruvate => (R)-2-Methylmalate. Reaction R07399. No gene is listed for this step.
2) (R)-2-Methylmalate => 2-Methylmaleate. (R)-2-Methylmalate <=> 2-Methylmaleate + H2O (R03896, EC 4.2.1.35). Catalysed by 3-isopropylmalate/(R)-2-methylmalate dehydratase large subunit: leuC; 3-isopropylmalate/(R)-2-methylmalate dehydratase small subunit: leuD.
3) 2-Methylmaleate => D-erythro-3-Methylmalate. 2-Methylmaleate + H2O <=> D-erythro-3-Methylmalate (R03898, EC 4.2.1.35). Catalysed by 3-isopropylmalate/(R)-2-methylmalate dehydratase large subunit: leuC; 3-isopropylmalate/(R)-2-methylmalate dehydratase small subunit: leuD.
4) D-erythro-3-Methylmalate => 2-Oxobutanoate. 2-Oxobutanoate + CO2 + NADH + H+ <=> D-erythro-3-Methylmalate + NAD+ (R00994, EC 1.1.1.85). Catalysed by 3-isopropylmalate dehydrogenase: leuB.

## Further reactions
  L-Aspartate => 4-Phospho-L-aspartate. ATP + L-Aspartate <=> ADP + 4-Phospho-L-aspartate (R00480, EC 2.7.2.4). Catalysed by aspartate kinase: GA004_17255.
  4-Phospho-L-aspartate => L-Aspartate 4-semialdehyde. L-Aspartate 4-semialdehyde + Orthophosphate + NADP+ <=> 4-Phospho-L-aspartate + NADPH + H+ (R02291, EC 1.2.1.11). Catalysed by aspartate-semialdehyde dehydrogenase: GA004_16955.
  Links 2-Oxoglutarate + L-Phenylalanine and L-Glutamate + Phenylpyruvate. L-Phenylalanine + 2-Oxoglutarate <=> Phenylpyruvate + L-Glutamate (R00694, EC 2.6.1.1). Catalysed by aspartate aminotransferase: GA004_02220.
  Links 2-Oxoglutarate + L-Tyrosine and L-Glutamate + 3-(4-Hydroxyphenyl)pyruvate. L-Tyrosine + 2-Oxoglutarate <=> 3-(4-Hydroxyphenyl)pyruvate + L-Glutamate (R00734, EC 2.6.1.1). Catalysed by aspartate aminotransferase: GA004_02220.
  2-Oxoglutarate => Succinyl-CoA. 2 Reduced ferredoxin + Succinyl-CoA + CO2 + 2 H+ <=> 2 Oxidized ferredoxin + 2-Oxoglutarate + CoA (R01197, EC 1.2.7.11, 1.2.7.3). Catalysed by 2-oxoglutarate/2-oxoacid ferredoxin oxidoreductase subunit alpha: GA004_03015; 2-oxoglutarate/2-oxoacid ferredoxin oxidoreductase subunit beta: GA004_03020.
  2-Oxoglutarate => Succinyl-CoA. 2-Oxoglutarate + CoA + NAD+ <=> Succinyl-CoA + CO2 + NADH + H+ (R08549, EC 1.2.1.105). Catalysed by 2-oxoglutarate dehydrogenase E1 component: GA004_10570; dihydrolipoyl dehydrogenase: lpdA (GA004_13955); 2-oxoglutarate dehydrogenase E2 component (dihydrolipoamide succinyltransferase): sucB (GA004_10575).
  2-Oxoadipate => Glutaryl-CoA. 2-Oxoadipate + CoA + NAD+ <=> Glutaryl-CoA + CO2 + NADH + H+ (R01933, EC 1.2.1.-). Catalysed by dihydrolipoyl dehydrogenase: lpdA; 2-oxoglutarate dehydrogenase E2 component (dihydrolipoamide succinyltransferase): sucB.
  2-Oxoadipate <=> L-2-Aminoadipate. L-2-Aminoadipate + 2-Oxoglutarate <=> 2-Oxoadipate + L-Glutamate (R01939, EC 2.6.1.39). Catalysed by 2-aminoadipate transaminase: GA004_12125.
  Pyruvate => Acetyl-CoA. Pyruvate + CoA + NAD+ <=> Acetyl-CoA + CO2 + NADH + H+ (R00209, EC 1.2.1.104). Catalysed by pyruvate dehydrogenase E1 component subunit alpha: pdhA (GA004_17015); pyruvate dehydrogenase E1 component subunit beta: GA004_17020; dihydrolipoyl dehydrogenase: lpdA; pyruvate dehydrogenase E2 component (dihydrolipoyllysine-residue acetyltransferase): GA004_17025.
  Pyruvate => Acetyl-CoA. 2 Reduced ferredoxin + Acetyl-CoA + CO2 + 2 H+ <=> 2 Oxidized ferredoxin + Pyruvate + CoA (R01196, EC 1.2.7.11). Catalysed by 2-oxoglutarate/2-oxoacid ferredoxin oxidoreductase subunit alpha: GA004_03015; 2-oxoglutarate/2-oxoacid ferredoxin oxidoreductase subunit beta: GA004_03020.
  3-Methyl-2-oxobutanoic acid => 2-Methylpropanoyl-CoA. 3-Methyl-2-oxobutanoic acid + CoA + NAD+ <=> 2-Methylpropanoyl-CoA + CO2 + NADH + H+ (R01210, EC 1.2.1.25). Catalysed by dihydrolipoyl dehydrogenase: lpdA; 2-oxoisovalerate dehydrogenase E1 component: GA004_17965.
  2-Oxobutanoate <=> (S)-2-Aminobutanoate. (S)-2-Aminobutanoate + 2-Oxoglutarate <=> 2-Oxobutanoate + L-Glutamate (R10991, EC 2.6.1.42). Catalysed by branched-chain amino acid aminotransferase: ilvE, GA004_12945.
  (S)-3-Methyl-2-oxopentanoic acid => (S)-2-Methylbutanoyl-CoA. (S)-3-Methyl-2-oxopentanoic acid + CoA + NAD+ <=> (S)-2-Methylbutanoyl-CoA + CO2 + NADH + H+ (R03171, EC 1.2.1.25). Catalysed by dihydrolipoyl dehydrogenase: lpdA; 2-oxoisovalerate dehydrogenase E1 component: GA004_17965.
  Oxaloacetate <=> L-Aspartate. L-Aspartate + 2-Oxoglutarate <=> Oxaloacetate + L-Glutamate (R00355, EC 2.6.1.1). Catalysed by aspartate aminotransferase: GA004_02220.
  alpha-Isopropylmalate => (2R,3S)-3-Isopropylmalate. (2R,3S)-3-Isopropylmalate <=> alpha-Isopropylmalate (R10170, EC 4.2.1.33). Catalysed by 3-isopropylmalate/(R)-2-methylmalate dehydratase large subunit: leuC; 3-isopropylmalate/(R)-2-methylmalate dehydratase small subunit: leuD.
  (2R,3S)-3-Isopropylmalate => 4-Methyl-2-oxopentanoate. (2R,3S)-3-Isopropylmalate + NAD+ <=> 4-Methyl-2-oxopentanoate + CO2 + NADH + H+ (R10052, EC 1.1.1.85). Catalysed by 3-isopropylmalate dehydrogenase: leuB.
  4-Methyl-2-oxopentanoate <=> L-Leucine. L-Leucine + 2-Oxoglutarate <=> 4-Methyl-2-oxopentanoate + L-Glutamate (R01090, EC 2.6.1.42). Catalysed by branched-chain amino acid aminotransferase: ilvE, GA004_12945.
  4-Methyl-2-oxopentanoate => 3-Methylbutanoyl-CoA. 4-Methyl-2-oxopentanoate + CoA + NAD+ <=> 3-Methylbutanoyl-CoA + CO2 + NADH + H+ (R01651, EC 1.2.1.25). Catalysed by dihydrolipoyl dehydrogenase: lpdA; 2-oxoisovalerate dehydrogenase E1 component: GA004_17965.
  L-Alanine <=> Pyruvate. L-Alanine + Glyoxylate <=> Pyruvate + Glycine (R00369, EC 2.6.1.44, 2.6.1.-). Catalysed by alanine-glyoxylate transaminase / serine-glyoxylate transaminase / serine-pyruvate transaminase: GA004_15750; 2-aminoadipate transaminase: GA004_12125.
  2-(2'-Methylthio)ethylmalic acid <=> 3-(2'-Methylthio)ethylmalic acid (R08620, EC 4.2.1.170). Catalysed by 3-isopropylmalate/(R)-2-methylmalate dehydratase large subunit: leuC.
  Links 2-Oxo-5-methylthiopentanoic acid and Homomethionine. 2-Oxo-5-methylthiopentanoic acid + L-Amino acid <=> Homomethionine + 2-Oxo acid (R08622, EC 2.6.1.-). Catalysed by branched-chain amino acid aminotransferase: ilvE, GA004_12945.
  2-(3'-Methylthio)propylmalic acid <=> 3-(3'-Methylthio)propylmalic acid (R08624, EC 4.2.1.170). Catalysed by 3-isopropylmalate/(R)-2-methylmalate dehydratase large subunit: leuC.
  Links 2-Oxo-6-methylthiohexanoic acid and Dihomomethionine. 2-Oxo-6-methylthiohexanoic acid + L-Amino acid <=> Dihomomethionine + 2-Oxo acid (R08626, EC 2.6.1.-). Catalysed by branched-chain amino acid aminotransferase: ilvE, GA004_12945.
  2-(4'-Methylthio)butylmalic acid <=> 3-(4'-Methylthio)butylmalic acid (R08628, EC 4.2.1.170). Catalysed by 3-isopropylmalate/(R)-2-methylmalate dehydratase large subunit: leuC.
  2-(5'-Methylthio)pentylmalic acid <=> 3-(5'-Methylthio)pentylmalic acid (R08634, EC 4.2.1.170). Catalysed by 3-isopropylmalate/(R)-2-methylmalate dehydratase large subunit: leuC.
  2-(6'-Methylthio)hexylmalic acid <=> 3-(6'-Methylthio)hexylmalic acid (R08641, EC 4.2.1.170). Catalysed by 3-isopropylmalate/(R)-2-methylmalate dehydratase large subunit: leuC.
  2-(7'-Methylthio)heptylmalic acid <=> 3-(7'-Methylthio)heptylmalic acid (R08645, EC 4.2.1.170). Catalysed by 3-isopropylmalate/(R)-2-methylmalate dehydratase large subunit: leuC.

Name of this pathway: 2-Oxocarboxylic acid metabolism - Candidatus Pelagisphaera phototrophica
KEGG pathway ppht01210
Class: Pathway map

2-Oxocarboxylic acids, also called 2-oxo acids and alpha-keto acids, are the most elementary set of metabolites that includes pyruvate (2-oxopropanoate), 2-oxobutanoate, oxaloacetate (2-oxosuccinate) and 2-oxoglutarate. This diagram illustrates the architecture of chain extension and modification reaction modules for 2-oxocarboxylic acids. The chain extension module RM001 is a tricarboxylic pathway where acetyl-CoA derived carbon is used to extend the chain length by one. The chain modification modules RM002 (including RM032) and RM033, together with a reductive amination step (RC00006 or RC00036), generate basic and branched-chain amino acids, respectively. The modification module RM030 is used in the biosynthesis of glucosinolates, a class of plant secondary metabolites, for conversion to oxime followed by addition of thio-glucose moiety. Furthermore, the chain extension from 2-oxoadipate to 2-oxosuberate is followed by coenzyme B biosynthesis in methonogenic archaea.

## Modules complete in this genome
  Valine/isoleucine biosynthesis, pyruvate => valine / 2-oxobutanoate => isoleucine (M00019)
  Ornithine biosynthesis, glutamate => ornithine (M00028)
  Citrate cycle, first carbon oxidation, oxaloacetate => 2-oxoglutarate (M00010)
  Citrate cycle, second carbon oxidation, 2-oxoglutarate => oxaloacetate (M00011)
  Leucine biosynthesis, 2-oxoisovalerate => 2-oxoisocaproate (M00432)
  Pyruvate oxidation, pyruvate => acetyl-CoA (M00307)

## Related pathways
  Citrate cycle (TCA cycle); Arginine biosynthesis; Alanine, aspartate and glutamate metabolism; Glycine, serine and threonine metabolism; Cysteine and methionine metabolism; Valine, leucine and isoleucine biosynthesis; Lysine biosynthesis; Lysine degradation; Pyruvate metabolism; Propanoate metabolism; Methane metabolism
